Pathway: Metabolic pathways - Streptococcus ratti (part 4 of 5)
KEGG pathway srat01100
Organism: Streptococcus ratti (Prokaryotes > Bacteria > Bacilli > Streptococcus)
Derived from the reference map by orthology, which does not show that the pathway is active here.

Further reactions:
- Pyruvate <=> L-Cysteine. L-Cysteine + H2O <=> Hydrogen sulfide + Pyruvate + Ammonia (R00782, EC 4.4.1.13). Catalysed by cysteine-S-conjugate beta-lyase: FY406_06140.
- L-Cystine <=> Thiocysteine. L-Cystine + H2O <=> Pyruvate + Ammonia + Thiocysteine (R02408, EC 4.4.1.13). Catalysed by cysteine-S-conjugate beta-lyase: FY406_06140.
- D-Alanine <=> D-Alanyl-D-alanine. ATP + 2 D-Alanine <=> ADP + Orthophosphate + D-Alanyl-D-alanine (R01150, EC 6.3.2.4). Catalysed by D-alanine-D-alanine ligase: FY406_00760.
- D-Alanine <=> O-D-Alanyl-poly(ribitol phosphate). ATP + D-Alanine + Poly(ribitol phosphate) <=> AMP + Diphosphate + O-D-Alanyl-poly(ribitol phosphate) (R02718, EC 6.1.1.13). Catalysed by D-alanine--poly(phosphoribitol) ligase subunit 1: dltA (FY406_07625); D-alanine--poly(phosphoribitol) ligase subunit 2: dltC (FY406_07635).
- L-Cysteine <=> D-Cysteine (R00903, EC 5.1.1.10). Catalysed by amino-acid racemase: FY406_03150.
- L-Cysteine + [Enzyme]-cysteine <=> [Enzyme]-S-sulfanylcysteine. [Enzyme]-cysteine + L-Cysteine <=> [Enzyme]-S-sulfanylcysteine + L-Alanine (R07460, EC 2.8.1.7). Catalysed by cysteine desulfurase: FY406_07855, FY406_08670.
- Phosphoenolpyruvate <=> Pyruvate. Nucleoside triphosphate + Pyruvate <=> NDP + Phosphoenolpyruvate (R02320, EC 2.7.1.40). Catalysed by pyruvate kinase: pyk.
- Oxaloacetate <=> Pyruvate. Oxaloacetate + 2 Sodium cation <=> Pyruvate + CO2 + 2 Sodium cation (R12212, EC 7.2.4.2). Catalysed by oxaloacetate decarboxylase (Na+ extruding) subunit alpha: FY406_08730; carboxybiotin decarboxylase: FY406_08755.
- 2-Oxoglutarate <=> Succinyl-CoA. 2-Oxoglutarate + CoA + NAD+ <=> Succinyl-CoA + CO2 + NADH + H+ (R08549, EC 1.2.1.105). Catalysed by dihydrolipoyl dehydrogenase: lpdA.
- L-Glutamine <=> D-Glutamine (R00579, EC 5.1.1.10). Catalysed by amino-acid racemase: FY406_03150.
- (S)-Malate <=> (S)-Lactate. (S)-Malate <=> (S)-Lactate + CO2 (R11074, EC 4.1.1.101). Catalysed by malolactic enzyme: FY406_07155.
- 2-Phenylacetamide <=> Phenylacetic acid. 2-Phenylacetamide + H2O <=> Phenylacetic acid + Ammonia (R02540, EC 3.5.1.4). Catalysed by amidase: FY406_09545.
- GTP <=> Guanosine 3'-diphosphate 5'-triphosphate. ATP + GTP <=> AMP + Guanosine 3'-diphosphate 5'-triphosphate (R00429, EC 2.7.6.5). Catalysed by GTP diphosphokinase / guanosine-3',5'-bis(diphosphate) 3'-diphosphatase: FY406_02125; GTP pyrophosphokinase: FY406_08295, FY406_08685.
- Guanosine 3',5'-bis(diphosphate) <=> GDP. Guanosine 3',5'-bis(diphosphate) + H2O <=> GDP + Diphosphate (R00336, EC 3.1.7.2). Catalysed by GTP diphosphokinase / guanosine-3',5'-bis(diphosphate) 3'-diphosphatase: FY406_02125.
- GDP <=> GTP. GTP + Pyruvate <=> GDP + Phosphoenolpyruvate (R00430, EC 2.7.1.40). Catalysed by pyruvate kinase: pyk.
- Guanine <=> GMP. GMP + Diphosphate <=> Guanine + 5-Phospho-alpha-D-ribose 1-diphosphate (R01229, EC 2.4.2.8). Catalysed by hypoxanthine phosphoribosyltransferase: hpt (FY406_02870).
- Xanthine <=> Xanthosine 5'-phosphate. Xanthosine 5'-phosphate + Diphosphate <=> Xanthine + 5-Phospho-alpha-D-ribose 1-diphosphate (R02142, EC 2.4.2.8). Catalysed by hypoxanthine phosphoribosyltransferase: hpt.
- Xanthosine <=> Xanthine. Xanthosine + Orthophosphate <=> Xanthine + alpha-D-Ribose 1-phosphate (R02297, EC 2.4.2.1). Catalysed by purine-nucleoside phosphorylase: FY406_09650; purine-nucleoside phosphorylase: deoD.
- dGTP <=> dGMP. dGTP + H2O <=> dGMP + Diphosphate (R01855, EC 3.6.1.-). Catalysed by XTP/dITP diphosphohydrolase: FY406_05940.
- Deoxyguanosine <=> Guanine. Deoxyguanosine + Orthophosphate <=> Guanine + 2-Deoxy-D-ribose 1-phosphate (R01969, EC 2.4.2.1). Catalysed by purine-nucleoside phosphorylase: FY406_09650; purine-nucleoside phosphorylase: deoD.
- GTP <=> dGTP. GTP + Formate <=> dGTP + CO2 + H2O (R11633, EC 1.1.98.6). Catalysed by ribonucleoside-triphosphate reductase (formate): nrdD (FY406_02275).
- Dihydrofolate <=> Folate. Dihydrofolate + NAD+ <=> Folate + NADH + H+ (R02235, EC 1.5.1.3). Catalysed by dihydrofolate reductase: FY406_08410.
- Folate <=> Tetrahydrofolate. Tetrahydrofolate + 2 NAD+ <=> Folate + 2 NADH + 2 H+ (R00937, EC 1.5.1.3). Catalysed by dihydrofolate reductase: FY406_08410.
- Folinic acid <=> 5,10-Methenyltetrahydrofolate. ATP + Folinic acid + H+ <=> ADP + Orthophosphate + 5,10-Methenyltetrahydrofolate (R02301, EC 6.3.3.2). Catalysed by 5-formyltetrahydrofolate cyclo-ligase: FY406_01575.
- Tetrahydrofolate <=> 10-Formyltetrahydrofolate. L-Methionyl-tRNA + 10-Formyltetrahydrofolate <=> Tetrahydrofolate + N-Formylmethionyl-tRNA (R03940, EC 2.1.2.9). Catalysed by methionyl-tRNA formyltransferase: FY406_05645.
- Tetrahydrofolate <=> 5,10-Methenyltetrahydrofolate. 5'-Phosphoribosylglycinamide + 5,10-Methenyltetrahydrofolate + H2O <=> 5'-Phosphoribosyl-N-formylglycinamide + Tetrahydrofolate (R04326, EC 2.1.2.2). Catalysed by phosphoribosylglycinamide formyltransferase 1: purN.
- Folate <=> Tetrahydrofolate. Tetrahydrofolate + 2 NADP+ <=> Folate + 2 NADPH + 2 H+ (R00940, EC 1.5.1.3). Catalysed by dihydrofolate reductase: FY406_08410.
- Dihydrofolate <=> Folate. Dihydrofolate + NADP+ <=> Folate + NADPH + H+ (R02236, EC 1.5.1.3). Catalysed by dihydrofolate reductase: FY406_08410.
- L-Methionine <=> Methanethiol. O-Acetyl-L-homoserine + Methanethiol <=> L-Methionine + Acetate (R00651, EC 2.5.1.49). Catalysed by O-acetylhomoserine (thiol)-lyase: FY406_09330.
- P1,P4-Bis(5'-adenosyl)tetraphosphate <=> ADP. P1,P4-Bis(5'-adenosyl)tetraphosphate + H2O <=> 2 ADP (R00125, EC 3.6.1.41). Catalysed by bis(5'-nucleosyl)-tetraphosphatase (symmetrical): FY406_04825.
- Adenosine <=> Adenine. Adenosine + Orthophosphate <=> Adenine + alpha-D-Ribose 1-phosphate (R01561, EC 2.4.2.1). Catalysed by purine-nucleoside phosphorylase: FY406_09650; purine-nucleoside phosphorylase: deoD.
- AMP <=> Adenine. AMP + Diphosphate <=> Adenine + 5-Phospho-alpha-D-ribose 1-diphosphate (R00190, EC 2.4.2.7). Catalysed by adenine phosphoribosyltransferase: FY406_10115.
- dATP <=> dADP. dATP + Pyruvate <=> dADP + Phosphoenolpyruvate (R01138, EC 2.7.1.40). Catalysed by pyruvate kinase: pyk.
- dADP <=> dAMP. ATP + dAMP <=> ADP + dADP (R01547, EC 2.7.4.3). Catalysed by adenylate kinase: FY406_03335.
- Deoxyadenosine <=> Deoxyinosine. Deoxyadenosine + H2O <=> Deoxyinosine + Ammonia (R02556, EC 3.5.4.4). Catalysed by adenosine deaminase: FY406_07230.
- Deoxyadenosine <=> Adenine. Deoxyadenosine + Orthophosphate <=> Adenine + 2-Deoxy-D-ribose 1-phosphate (R02557, EC 2.4.2.1). Catalysed by purine-nucleoside phosphorylase: FY406_09650; purine-nucleoside phosphorylase: deoD.
- ATP <=> dATP. ATP + Formate <=> dATP + CO2 + H2O (R11634, EC 1.1.98.6). Catalysed by ribonucleoside-triphosphate reductase (formate): nrdD.
- L-Methionine <=> L-Methionine S-oxide. L-Methionine + Thioredoxin disulfide + H2O <=> L-Methionine S-oxide + Thioredoxin (R02025, EC 1.8.4.14). Catalysed by L-methionine (R)-S-oxide reductase: FY406_00320.
- Cob(I)yrinate a,c diamide <=> Adenosyl cobyrinate a,c diamide. Cob(I)yrinate a,c diamide + ATP <=> Adenosyl cobyrinate a,c diamide + Triphosphate (R05220, EC 2.5.1.17). Catalysed by cob(I)alamin adenosyltransferase: FY406_07945.
- 1-(5'-Phosphoribosyl)-5-amino-4-imidazolecarboxamide <=> 5-Amino-4-imidazolecarboxyamide. 1-(5'-Phosphoribosyl)-5-amino-4-imidazolecarboxamide + Diphosphate <=> 5-Amino-4-imidazolecarboxyamide + 5-Phospho-alpha-D-ribose 1-diphosphate (R04378, EC 2.4.2.7). Catalysed by adenine phosphoribosyltransferase: FY406_10115.
- Hypoxanthine <=> Deoxyinosine. Deoxyinosine + Orthophosphate <=> Hypoxanthine + 2-Deoxy-D-ribose 1-phosphate (R02748, EC 2.4.2.1). Catalysed by purine-nucleoside phosphorylase: FY406_09650; purine-nucleoside phosphorylase: deoD.
- IMP <=> Hypoxanthine. IMP + Diphosphate <=> Hypoxanthine + 5-Phospho-alpha-D-ribose 1-diphosphate (R01132, EC 2.4.2.8). Catalysed by hypoxanthine phosphoribosyltransferase: hpt.
- Dimethylallyl diphosphate <=> tRNA containing 6-isopentenyladenosine. Dimethylallyl diphosphate + tRNA adenine <=> Diphosphate + tRNA containing 6-isopentenyladenosine (R01122, EC 2.5.1.75). Catalysed by tRNA dimethylallyltransferase: miaA (FY406_10150).
- 3-Methyl-2-oxobutanoic acid <=> L-Valine. L-Valine + Pyruvate <=> 3-Methyl-2-oxobutanoic acid + L-Alanine (R01215, EC 2.6.1.66). Catalysed by alanine-synthesizing transaminase: FY406_04760.
- 2-Oxobutanoate <=> Propanoyl-CoA. 2-Oxobutanoate + CoA <=> Propanoyl-CoA + Formate (R06987, EC 2.3.1.54). Catalysed by formate C-acetyltransferase: pflB.
- alpha-D-Glucose <=> D-Fructose (R00878, EC 5.3.1.5). Catalysed by xylose isomerase: FY406_01160.
- D-Fructose <=> D-Fructose 6-phosphate. ATP + D-Fructose <=> ADP + D-Fructose 6-phosphate (R00760, EC 2.7.1.4). Catalysed by fructokinase: FY406_04695.
- D-Fructose 1-phosphate <=> Glycerone phosphate. D-Fructose 1-phosphate <=> Glycerone phosphate + D-Glyceraldehyde (R02568, EC 4.1.2.13). Catalysed by fructose-bisphosphate aldolase, class II: FY406_03820, FY406_05140, FY406_07380.
- D-Fructose 1-phosphate <=> D-Fructose 1,6-bisphosphate. ATP + D-Fructose 1-phosphate <=> ADP + D-Fructose 1,6-bisphosphate (R13203, EC 2.7.1.56). Catalysed by 1-phosphofructokinase: pfkB (FY406_08130).
- D-Mannose <=> D-Mannose 6-phosphate. Protein N(pi)-phospho-L-histidine + D-Mannose <=> Protein histidine + D-Mannose 6-phosphate (R02630, EC 2.7.1.191). Catalysed by mannose PTS system EIIAB component: manX (FY406_04550); mannose PTS system EIIC component: FY406_04545; mannose PTS system EIID component: FY406_04540.
- D-Fructose <=> D-Fructose 1-phosphate. Protein N(pi)-phospho-L-histidine + D-Fructose <=> Protein histidine + D-Fructose 1-phosphate (R03232, EC 2.7.1.202). Catalysed by fructose PTS system EIIA component: FY406_01725, FY406_03645, FY406_07365, FY406_09755; fructose PTS system EIIB component: FY406_01730, FY406_03650, FY406_07370; fructose PTS system EIIBC or EIIC component: FY406_01720, FY406_03655, FY406_07375, FY406_08135, FY406_09760.
- beta-D-Glucose <=> beta-D-Glucose 6-phosphate. ATP + beta-D-Glucose <=> ADP + beta-D-Glucose 6-phosphate (R01600, EC 2.7.1.2). Catalysed by glucokinase: FY406_05285.
- Cytidine <=> Uridine. Cytidine + H2O <=> Uridine + Ammonia (R01878, EC 3.5.4.5). Catalysed by cytidine deaminase: FY406_09135.
- Cytidine <=> Cytosine. Cytidine + Orthophosphate <=> Cytosine + alpha-D-Ribose 1-phosphate (R02296, EC 2.4.2.2). Catalysed by pyrimidine-nucleoside phosphorylase: FY406_09145.
- CMP <=> Cytidine. ATP + Cytidine <=> ADP + CMP (R00513, EC 2.7.1.48). Catalysed by uridine kinase: FY406_00390.
- CMP <=> Cytidine. UTP + Cytidine <=> UDP + CMP (R00516). Catalysed by uridine kinase: FY406_00390.
- CMP <=> Cytidine. GTP + Cytidine <=> GDP + CMP (R00517, EC 2.7.1.48). Catalysed by uridine kinase: FY406_00390.
- CMP <=> Cytidine. dATP + Cytidine <=> dADP + CMP (R01548). Catalysed by uridine kinase: FY406_00390.
- CMP <=> Cytidine. dGTP + Cytidine <=> dGDP + CMP (R02091). Catalysed by uridine kinase: FY406_00390.
- CMP <=> Cytidine. dCTP + Cytidine <=> dCDP + CMP (R02371). Catalysed by uridine kinase: FY406_00390.
- CMP <=> Cytidine. dUTP + Cytidine <=> dUDP + CMP (R02372). Catalysed by uridine kinase: FY406_00390.
- CDP <=> CMP. ATP + CMP <=> ADP + CDP (R00512, EC 2.7.4.25). Catalysed by CMP/dCMP kinase: FY406_07475.
- dUDP <=> dUMP. ATP + dUMP <=> ADP + dUDP (R02098, EC 2.7.4.9). Catalysed by dTMP kinase: FY406_06205.
- dUMP <=> dCMP. dCMP + H2O <=> dUMP + Ammonia (R01663, EC 3.5.4.12). Catalysed by dCMP deaminase: FY406_04655.
- dUTP <=> UTP. UTP + Formate <=> dUTP + CO2 + H2O (R11635, EC 1.1.98.6). Catalysed by ribonucleoside-triphosphate reductase (formate): nrdD.
- CTP <=> dCTP. CTP + Formate <=> dCTP + CO2 + H2O (R11636, EC 1.1.98.6). Catalysed by ribonucleoside-triphosphate reductase (formate): nrdD.
- Glutaconyl-1-CoA <=> Crotonoyl-CoA. Glutaconyl-1-CoA <=> Crotonoyl-CoA + CO2 (R03028, EC 1.3.8.6, 7.2.4.5). Catalysed by carboxybiotin decarboxylase: FY406_08755.
- L-Serine <=> D-Serine (R00589, EC 5.1.1.10). Catalysed by amino-acid racemase: FY406_03150.
- L-Serine <=> 5,10-Methylenetetrahydromethanopterin. L-Serine + 5,6,7,8-Tetrahydromethanopterin <=> 5,10-Methylenetetrahydromethanopterin + Glycine + H2O (R09099, EC 2.1.2.1). Catalysed by glycine hydroxymethyltransferase: FY406_08950.
- D-Glycerate <=> 2-Hydroxy-3-oxopropanoate. D-Glycerate + NAD+ <=> 2-Hydroxy-3-oxopropanoate + NADH + H+ (R01745, EC 1.1.1.60). Catalysed by 2-hydroxy-3-oxopropionate reductase: FY406_02010.
- D-Glycerate <=> 2-Hydroxy-3-oxopropanoate. D-Glycerate + NADP+ <=> 2-Hydroxy-3-oxopropanoate + NADPH + H+ (R01747, EC 1.1.1.60). Catalysed by 2-hydroxy-3-oxopropionate reductase: FY406_02010.
- Hydroxyproline <=> L-1-Pyrroline-3-hydroxy-5-carboxylate. Hydroxyproline + NAD+ <=> L-1-Pyrroline-3-hydroxy-5-carboxylate + NADH + H+ (R03291, EC 1.5.1.2). Catalysed by pyrroline-5-carboxylate reductase: FY406_04190.
- Hydroxyproline <=> L-1-Pyrroline-3-hydroxy-5-carboxylate. Hydroxyproline + NADP+ <=> L-1-Pyrroline-3-hydroxy-5-carboxylate + NADPH + H+ (R03293, EC 1.5.1.2). Catalysed by pyrroline-5-carboxylate reductase: FY406_04190.
- alpha-D-Ribose 1-phosphate <=> D-Ribose 5-phosphate (R01057, EC 5.4.2.2, 5.4.2.7). Catalysed by phosphoglucomutase: FY406_08925; phosphopentomutase: FY406_09660.
- UMP <=> Uracil. UMP + Diphosphate <=> Uracil + 5-Phospho-alpha-D-ribose 1-diphosphate (R00966, EC 2.4.2.9). Catalysed by uracil phosphoribosyltransferase: FY406_06150; pyrimidine operon attenuation protein / uracil phosphoribosyltransferase: pyrR (FY406_08065).
- UMP <=> Uridine. UTP + Uridine <=> UDP + UMP (R00967). Catalysed by uridine kinase: FY406_00390.
- UMP <=> Uridine. GTP + Uridine <=> GDP + UMP (R00968, EC 2.7.1.48). Catalysed by uridine kinase: FY406_00390.
- UMP <=> Uridine. ITP + Uridine <=> IDP + UMP (R00970). Catalysed by uridine kinase: FY406_00390.
- UMP <=> Uridine. dGTP + Uridine <=> dGDP + UMP (R01880). Catalysed by uridine kinase: FY406_00390.
- UMP <=> Uridine. dTTP + Uridine <=> dTDP + UMP (R02097). Catalysed by uridine kinase: FY406_00390.
- UMP <=> Uridine. dCTP + Uridine <=> dCDP + UMP (R02327). Catalysed by uridine kinase: FY406_00390.
- UMP <=> Uridine. dUTP + Uridine <=> dUDP + UMP (R02332). Catalysed by uridine kinase: FY406_00390.
- Thiamin diphosphate <=> Thiamin monophosphate. Thiamin diphosphate + H2O <=> Thiamin monophosphate + Orthophosphate (R00615, EC 3.6.1.-). Catalysed by ribosome biogenesis GTPase / thiamine phosphate phosphatase: rsgA.
- Thiamin diphosphate <=> Thiamin triphosphate. Thiamin diphosphate + ADP <=> Thiamin triphosphate + AMP (R11319, EC 2.7.4.3). Catalysed by adenylate kinase: FY406_03335.
- Inositol 1-phosphate <=> myo-Inositol. Inositol 1-phosphate + H2O <=> myo-Inositol + Orthophosphate (R01185, EC 3.1.3.25). Catalysed by myo-inositol-1(or 4)-monophosphatase: FY406_09220.
- Menaquinone <=> Menaquinol. Menaquinone + H+ + NADH <=> Menaquinol + NAD+ (R02964, EC 1.6.5.2). Catalysed by NAD(P)H dehydrogenase (quinone): FY406_09895; NAD(P)H dehydrogenase (quinone): FY406_06685, FY406_07670.
- L-Homocysteine <=> L-Methionine. S-Methyl-L-methionine + L-Homocysteine <=> 2 L-Methionine (R11063, EC 2.1.1.10). Catalysed by homocysteine S-methyltransferase: mmuM (FY406_08435).
- UDP-N-acetylmuramoyl-L-alanyl-gamma-D-glutamyl-meso-2,6-diaminopimelate <=> UDP-N-acetylmuramoyl-L-alanyl-D-glutamyl-6-carboxy-L-lysyl-D-alanyl-D-alanine. ATP + UDP-N-acetylmuramoyl-L-alanyl-gamma-D-glutamyl-meso-2,6-diaminopimelate + D-Alanyl-D-alanine <=> ADP + Orthophosphate + UDP-N-acetylmuramoyl-L-alanyl-D-glutamyl-6-carboxy-L-lysyl-D-alanyl-D-alanine (R04617, EC 6.3.2.10). Catalysed by UDP-N-acetylmuramoyl-tripeptide--D-alanyl-D-alanine ligase: FY406_00750.
- UDP-N-acetylmuramoyl-L-alanyl-D-glutamyl-6-carboxy-L-lysyl-D-alanyl-D-alanine <=> Undecaprenyl-diphospho-N-acetylmuramoyl-L-alanyl-D-glutamyl-meso-2,6-diaminopimeloyl-D-alanyl-D-alanine. UDP-N-acetylmuramoyl-L-alanyl-D-glutamyl-6-carboxy-L-lysyl-D-alanyl-D-alanine + di-trans,poly-cis-Undecaprenyl phosphate <=> UMP + Undecaprenyl-diphospho-N-acetylmuramoyl-L-alanyl-D-glutamyl-meso-2,6-diaminopimeloyl-D-alanyl-D-alanine (R05630, EC 2.7.8.13). Catalysed by phospho-N-acetylmuramoyl-pentapeptide-transferase: FY406_05525.
- Undecaprenyl-diphospho-N-acetylmuramoyl-L-alanyl-D-glutamyl-meso-2,6-diaminopimeloyl-D-alanyl-D-alanine <=> Undecaprenyl-diphospho-N-acetylmuramoyl-(N-acetylglucosamine)-L-alanyl-D-glutamyl-meso-2,6-diaminopimeloyl-D-alanyl-D-alanine. Undecaprenyl-diphospho-N-acetylmuramoyl-L-alanyl-D-glutamyl-meso-2,6-diaminopimeloyl-D-alanyl-D-alanine + UDP-N-acetyl-alpha-D-glucosamine <=> Undecaprenyl-diphospho-N-acetylmuramoyl-(N-acetylglucosamine)-L-alanyl-D-glutamyl-meso-2,6-diaminopimeloyl-D-alanyl-D-alanine + UDP (R05032, EC 2.4.1.227). Catalysed by UDP-N-acetylglucosamine--N-acetylmuramyl-(pentapeptide) pyrophosphoryl-undecaprenol N-acetylglucosamine transferase: FY406_00985.
- D-Glucose <=> Sucrose. Sucrose + (2,1-beta-D-Fructosyl)n <=> D-Glucose + (2,1-beta-D-Fructosyl)n (R04194, EC 2.4.1.9). Catalysed by inulosucrase: FY406_01950.
- Sucrose <=> D-Glucose + D-Fructose. Sucrose + H2O <=> D-Fructose + D-Glucose (R00801, EC 3.2.1.26). Catalysed by beta-fructofuranosidase: FY406_04675, FY406_04685.
- Sucrose <=> D-Glucose 1-phosphate. Sucrose + Orthophosphate <=> D-Fructose + D-Glucose 1-phosphate (R00803, EC 2.4.1.7). Catalysed by sucrose phosphorylase: gtfA (FY406_01240).
- Sucrose <=> D-Fructose. Sucrose + Dextran <=> D-Fructose + Dextran (R02120, EC 2.4.1.5). Catalysed by dextransucrase: FY406_08205, FY406_08815.
- alpha,alpha'-Trehalose 6-phosphate <=> D-Glucose. H2O + alpha,alpha'-Trehalose 6-phosphate <=> D-Glucose + D-Glucose 6-phosphate (R00837, EC 3.2.1.93). Catalysed by trehalose-6-phosphate hydrolase: treC (FY406_02095).
- D-Glucarate <=> 5-Dehydro-4-deoxy-D-glucarate. D-Glucarate <=> 5-Dehydro-4-deoxy-D-glucarate + H2O (R02752, EC 4.2.1.40). Catalysed by glucarate dehydratase: gudD (FY406_02025), FY406_02035.
- D-Glucarate <=> 2-Dehydro-3-deoxy-D-glucarate. D-Glucarate <=> 2-Dehydro-3-deoxy-D-glucarate + H2O (R08056, EC 4.2.1.40). Catalysed by glucarate dehydratase: gudD, FY406_02035.
- O-Succinyl-L-homoserine <=> 2-Oxobutanoate. O-Succinyl-L-homoserine + H2O <=> 2-Oxobutanoate + Succinate + Ammonia (R00999, EC 2.5.1.48). Catalysed by cystathionine gamma-synthase: FY406_06135.
- O-Succinyl-L-homoserine <=> L-Homocysteine. O-Succinyl-L-homoserine + Hydrogen sulfide <=> L-Homocysteine + Succinate (R01288, EC 2.5.1.48). Catalysed by cystathionine gamma-synthase: FY406_06135.
- (Indol-3-yl)acetamide <=> Indole-3-acetate. (Indol-3-yl)acetamide + H2O <=> Indole-3-acetate + Ammonia (R03096, EC 3.5.1.4). Catalysed by amidase: FY406_09545.
- Nicotinate D-ribonucleotide <=> Nicotinate. Nicotinate D-ribonucleotide + Diphosphate + ADP + Orthophosphate <=> Nicotinate + 5-Phospho-alpha-D-ribose 1-diphosphate + ATP + H2O + H+ (R01724, EC 6.3.4.21). Catalysed by nicotinate phosphoribosyltransferase: FY406_05570.
- Nicotinate D-ribonucleoside <=> Nicotinate. Nicotinate D-ribonucleoside + Orthophosphate <=> Nicotinate + alpha-D-Ribose 1-phosphate + H+ (R02295, EC 2.4.2.1). Catalysed by purine-nucleoside phosphorylase: FY406_09650; purine-nucleoside phosphorylase: deoD.
- NAD+ <=> NADP+. ATP + NAD+ <=> ADP + NADP+ (R00104, EC 2.7.1.23). Catalysed by NAD+ kinase: FY406_08690.
- dGDP <=> dGTP. dGTP + Pyruvate <=> dGDP + Phosphoenolpyruvate (R01858, EC 2.7.1.40). Catalysed by pyruvate kinase: pyk.
- dGDP <=> dGMP. ATP + dGMP <=> ADP + dGDP (R02090, EC 2.7.4.8). Catalysed by guanylate kinase: FY406_05630.
- dCDP <=> dCMP. ATP + dCMP <=> ADP + dCDP (R01665, EC 2.7.4.25). Catalysed by CMP/dCMP kinase: FY406_07475.
- L-Alanine <=> Pyruvate. L-Alanine + NAD+ + H2O <=> Pyruvate + Ammonia + NADH + H+ (R00396, EC 1.4.1.1). Catalysed by alanine dehydrogenase: ald (FY406_10170).
- L-Alanine <=> D-Alanine (R00401, EC 5.1.1.1). Catalysed by alanine racemase: FY406_04725.
- Formate <=> Oxalate. Oxalate <=> Formate + CO2 (R00522, EC 4.1.1.2). Catalysed by oxalate decarboxylase: FY406_02485.
- L-Citrulline <=> L-Arginine. L-Arginine + H2O <=> L-Citrulline + Ammonia (R00552, EC 3.5.3.6). Catalysed by arginine deiminase: arcA (FY406_02380).
- 4-Guanidinobutanamide <=> 4-Guanidinobutanoate. 4-Guanidinobutanamide + H2O <=> 4-Guanidinobutanoate + Ammonia (R03180, EC 3.5.1.4). Catalysed by amidase: FY406_09545.
- L-Arginine <=> D-Arginine (R00567, EC 5.1.1.10). Catalysed by amino-acid racemase: FY406_03150.
- Indole <=> L-Tryptophan. L-Serine + Indole <=> L-Tryptophan + H2O (R00674, EC 4.2.1.20). Catalysed by tryptophan synthase alpha chain: FY406_05265; tryptophan synthase beta chain: trpB.
- Pyridoxamine phosphate <=> Pyridoxamine. ATP + Pyridoxamine <=> ADP + Pyridoxamine phosphate (R02493, EC 2.7.1.35). Catalysed by pyridoxine kinase: FY406_03765, FY406_08445.
- O-Phospho-L-serine <=> L-Cysteine. O-Phospho-L-serine + Hydrogen sulfide <=> L-Cysteine + Orthophosphate (R07274, EC 2.5.1.47). Catalysed by cysteine synthase: cysK.
- Thymine <=> Thymidine. Thymidine + Orthophosphate <=> Thymine + 2-Deoxy-D-ribose 1-phosphate (R01570, EC 2.4.2.2). Catalysed by pyrimidine-nucleoside phosphorylase: FY406_09145.
- Thymidine <=> dTMP. ATP + Thymidine <=> ADP + dTMP (R01567, EC 2.7.1.21). Catalysed by thymidine kinase: FY406_08970.
- Biotin <=> Biotinyl-5'-AMP. ATP + Biotin <=> Diphosphate + Biotinyl-5'-AMP (R01074, EC 6.3.4.15). Catalysed by BirA family transcriptional regulator, biotin operon repressor / biotin---[acetyl-CoA-carboxylase] ligase: FY406_00305.
- Biotinyl-5'-AMP <=> Holo-[carboxylase]. Biotinyl-5'-AMP + Apo-[carboxylase] <=> AMP + Holo-[carboxylase] (R05145, EC 6.3.4.15). Catalysed by BirA family transcriptional regulator, biotin operon repressor / biotin---[acetyl-CoA-carboxylase] ligase: FY406_00305.
- HCO3- <=> CO2. HCO3- + H+ <=> CO2 + H2O (R10092, EC 4.2.1.1). Catalysed by carbonic anhydrase: FY406_01540.
- Starch <=> Dextrin. Starch <=> Dextrin + Maltose (R02112, EC 3.2.1.1). Catalysed by alpha-amylase: FY406_06580.
- Maltodextrin <=> Maltose. Maltodextrin + H2O <=> Maltose (R11262, EC 3.2.1.1). Catalysed by alpha-amylase: FY406_06580.
- Maltose <=> D-Glucose. Amylose + n D-Glucose <=> n Maltose (R05196, EC 2.4.1.25). Catalysed by 4-alpha-glucanotransferase: malQ.
- Tetrahydrobiopterin <=> 7,8-Dihydrobiopterin. Tetrahydrobiopterin + NADP+ <=> 7,8-Dihydrobiopterin + NADPH + H+ (R11765, EC 1.5.1.3). Catalysed by dihydrofolate reductase: FY406_08410.
- 5-Oxoproline <=> L-Glutamate. ATP + 5-Oxoproline + 2 H2O <=> ADP + Orthophosphate + L-Glutamate (R00251, EC 3.5.2.9). Catalysed by 5-oxoprolinase (ATP-hydrolysing) subunit A: FY406_03095.
- Propanoate <=> Propanoyl phosphate. ATP + Propanoate <=> ADP + Propanoyl phosphate (R01353, EC 2.7.2.1). Catalysed by acetate kinase: FY406_04180.
- D-Tagatose 6-phosphate <=> D-Tagatose 1,6-bisphosphate. D-Tagatose 6-phosphate + ATP <=> D-Tagatose 1,6-bisphosphate + ADP (R03236, EC 2.7.1.11, 2.7.1.144). Catalysed by 6-phosphofructokinase 1: pfkA; tagatose 6-phosphate kinase: FY406_10240.
- D-Tagatose 1,6-bisphosphate <=> D-Glyceraldehyde 3-phosphate. D-Tagatose 1,6-bisphosphate <=> Glycerone phosphate + D-Glyceraldehyde 3-phosphate (R01069, EC 4.1.2.40). Catalysed by tagatose 1,6-diphosphate aldolase: lacD (FY406_09750), lacD (FY406_10235).
- D-Tagatose 6-phosphate <=> D-Tagatose 1,6-bisphosphate. CTP + D-Tagatose 6-phosphate <=> CDP + D-Tagatose 1,6-bisphosphate (R03237, EC 2.7.1.11). Catalysed by 6-phosphofructokinase 1: pfkA.
- D-Tagatose 6-phosphate <=> D-Tagatose 1,6-bisphosphate. UTP + D-Tagatose 6-phosphate <=> UDP + D-Tagatose 1,6-bisphosphate (R03238, EC 2.7.1.11). Catalysed by 6-phosphofructokinase 1: pfkA.
- D-Tagatose 6-phosphate <=> D-Tagatose 1,6-bisphosphate. ITP + D-Tagatose 6-phosphate <=> IDP + D-Tagatose 1,6-bisphosphate (R03239, EC 2.7.1.11). Catalysed by 6-phosphofructokinase 1: pfkA.
- myo-Inositol 4-phosphate <=> myo-Inositol. myo-Inositol 4-phosphate + H2O <=> myo-Inositol + Orthophosphate (R01186, EC 3.1.3.25). Catalysed by myo-inositol-1(or 4)-monophosphatase: FY406_09220.
- Agmatine <=> N-Carbamoylputrescine. Agmatine + H2O <=> N-Carbamoylputrescine + Ammonia (R01416, EC 3.5.3.12). Catalysed by agmatine deiminase: aguA (FY406_01915).
- 3,4-Dihydroxymandelaldehyde <=> 3,4-Dihydroxyphenylethyleneglycol. 3,4-Dihydroxyphenylethyleneglycol + NAD+ <=> 3,4-Dihydroxymandelaldehyde + NADH + H+ (R04880, EC 1.1.1.1). Catalysed by acetaldehyde dehydrogenase / alcohol dehydrogenase: adhE.
- 3'-Phosphoadenylyl sulfate <=> Adenylyl sulfate. 3'-Phosphoadenylyl sulfate + H2O <=> Adenylyl sulfate + Orthophosphate (R00508, EC 3.1.3.7). Catalysed by bifunctional oligoribonuclease and PAP phosphatase NrnA: FY406_07215.
- Galactitol <=> Galactitol 1-phosphate. Galactitol + Protein N(pi)-phospho-L-histidine <=> Galactitol 1-phosphate + Protein histidine (R05570, EC 2.7.1.200). Catalysed by galactitol PTS system EIIA component: FY406_01880; galactitol PTS system EIIB component: FY406_01875; galactitol PTS system EIIC component: FY406_01870.
- UDP-L-arabinose <=> UDP-L-arabinofuranose (R09009, EC 5.4.99.9). Catalysed by UDP-galactopyranose mutase: glf.
- Lactose <=> Lactose 6'-phosphate. Protein N(pi)-phospho-L-histidine + Lactose <=> Protein histidine + Lactose 6'-phosphate (R04393, EC 2.7.1.207). Catalysed by lactose PTS system EIIA component: FY406_10210; lactose PTS system EIICB component: FY406_10205.
- Lactose 6'-phosphate <=> D-Galactose 6-phosphate. Lactose 6'-phosphate + H2O <=> beta-D-Glucose + D-Galactose 6-phosphate (R03256, EC 3.2.1.85). Catalysed by 6-phospho-beta-galactosidase: lacG (FY406_10200).
- D-Galactose 6-phosphate <=> D-Tagatose 6-phosphate (R03240, EC 5.3.1.26). Catalysed by galactose-6-phosphate isomerase: lacB (FY406_10245), lacA (FY406_10250).
- Raffinose <=> Sucrose. Raffinose + H2O <=> D-Galactose + Sucrose (R01103, EC 3.2.1.22). Catalysed by alpha-galactosidase: FY406_01260.
- Raffinose <=> Melibiose. Raffinose + H2O <=> Melibiose + D-Fructose (R02410, EC 3.2.1.26). Catalysed by beta-fructofuranosidase: FY406_04675, FY406_04685.
- Melibiose <=> D-Glucose. Melibiose + H2O <=> D-Galactose + D-Glucose (R01101, EC 3.2.1.22). Catalysed by alpha-galactosidase: FY406_01260.
- Stachyose <=> D-Gal alpha 1->6D-Gal alpha 1->6D-Glucose. Stachyose + H2O <=> D-Gal alpha 1->6D-Gal alpha 1->6D-Glucose + D-Fructose (R03635, EC 3.2.1.26). Catalysed by beta-fructofuranosidase: FY406_04675, FY406_04685.
- D-Gal alpha 1->6D-Gal alpha 1->6D-Glucose <=> D-Galactose. D-Gal alpha 1->6D-Gal alpha 1->6D-Glucose + H2O <=> D-Galactose + Melibiose (R05549, EC 3.2.1.22). Catalysed by alpha-galactosidase: FY406_01260.
- Raffinose <=> Stachyose. Stachyose + H2O <=> Raffinose + D-Galactose (R03634, EC 3.2.1.22). Catalysed by alpha-galactosidase: FY406_01260.
